purine nucleobases degradation I (anaerobic) in an organism or community that the file does not name
Subsystem of GCA_030284685.1 (dienerlab/2026_strain_course), a genome-scale metabolic model of an organism or community that the file does not name. It holds 3 reactions and 2 genes.

1. ATP:acetate phosphotransferase (rxn00225_c0), EC 2.7.2.1
   ATP + Acetate ⇌ ADP + Acetylphosphate  (cytosol)
   Genes: JASUZV010000010_1_27
   KEGG R00315; MetaNetX MNXR95269

2. ATP:propanoate phosphotransferase (rxn00985_c0), EC 2.7.2.15, 2.7.2.1
   ATP + Propionate ⇌ ADP + Propionyl phosphate  (cytosol)
   Genes: JASUZV010000010_1_27
   KEGG R01353; MetaNetX MNXR106946

3. 5,10-Methenyltetrahydrofolate 5-hydrolase(decyclizing) (rxn01211_c0), EC 3.5.4.9
   H2O + 5-10-Methenyltetrahydrofolate ⇌ H+ + 10-Formyltetrahydrofolate  (cytosol)
   Genes: JASUZV010000008_1_87
   KEGG R01655; MetaNetX MNXR101748